NAD de novo biosynthesis III in an organism or community that the file does not name
Subsystem of filtered-Reactions.tbl (DriesClose/Validation-PaRMMoSaHN), a genome-scale metabolic model of an organism or community that the file does not name. It holds 4 reactions and 4 genes.

- NH3 + ATP + Deamido-NAD => PPi + 2 H+ + NAD + AMP in the cytosol. deamido-NAD+:ammonia ligase (AMP-forming) (EC 6.3.5.1), encoded by HFBJIN_05665. KEGG R00189; MetaNetX MNXR101897.
- H2O + ATP + L-Glutamine + Deamido-NAD => PPi + 2 H+ + NAD + L-Glutamate + AMP in the cytosol. Deamido-NAD+:L-glutamine amido-ligase (AMP-forming) (EC 6.3.5.1), encoded by HFBJIN_05665. KEGG R00257; MetaNetX MNXR97678.
- Iminoaspartate + Glycerone-phosphate => 2 H2O + Phosphate + Quinolinate in the cytosol. glycerone phosphate:iminosuccinate alkyltransferase (cyclizing) (EC 2.5.1.72), encoded by HFBJIN_04420. KEGG R04292; MetaNetX MNXR103400.
- H+ + PRPP + Quinolinate => PPi + CO2 + Nicotinate ribonucleotide in the cytosol. Nicotinate-nucleotide:pyrophosphate phosphoribosyltransferase (carboxylating) (EC 2.4.2.19), encoded by HFBJIN_04425 or HFBJIN_04430. KEGG R03348; MetaNetX MNXR101980.